One carbon pool by folate in Lactobacillus delbrueckii subsp. lactis
Subsystem of Lactobacillus delbrueckii subsp. lactis strain KCTC 3034 (Tjmoutinho/Lactobacillus), a genome-scale metabolic model of Lactobacillus delbrueckii subsp. lactis. It holds 10 reactions and 6 genes.
The model file names no subsystems; reactions are grouped by the subsystem or pathway that their identifiers have in BiGG, VMH, KEGG or MetaCyc, so a group may be only a fragment of its pathway.

reaction | equation | compartment | EC | gene rule | PMID
5,10-methylenetetrahydrofolate:NADP+ oxidoreductase | NADP + 5-10-Methylenetetrahydrofolate ⇌ NADPH + 5-10-Methenyltetrahydrofolate | cytosol | 1.5.1.5 | 29397_._17_._peg_._1937 and 29397_._17_._peg_._1937 | -
5,10-Methenyltetrahydrofolate 5-hydrolase(decyclizing) | H2O + 5-10-Methenyltetrahydrofolate ⇌ H+ + 10-Formyltetrahydrofolate | cytosol | 3.5.4.9 | 29397_._17_._peg_._1500 or (29397_._17_._peg_._1937 and 29397_._17_._peg_._1937) | -
Formate:tetrahydrofolate ligase (ADP-forming) | ATP + Formate + Tetrahydrofolate ⇌ ADP + Phosphate + 10-Formyltetrahydrofolate | cytosol | 6.3.4.3 | 29397_._17_._peg_._1500 | -
rxn03005 | 2 H+ + Tetrahydrofolate + N-Formyl-GAR ⇌ H2O + 5-10-Methenyltetrahydrofolate + GAR | cytosol | 2.1.2.2 | 29397_._17_._peg_._1950 | -
S-Aminomethyldihydrolipoylprotein:(6S)-tetrahydrofolate aminomethyltransferase (ammonia-forming) | H2O + 5-10-Methenyltetrahydrofolate ⇌ H+ + 5-Formyltetrahydrofolate | cytosol | 2.1.2.10 | 29397_._17_._peg_._1950 | -
5-Formyltetrahydrofolate:L-glutamate N-formiminotransferase | L-Glutamate + 5-Formyltetrahydrofolate ⇌ H+ + Tetrahydrofolate + N-Formyl-L-glutamate | cytosol | 2.1.2.5 | 29397_._17_._peg_._1925 | -
5,6,7,8-Tetrahydrofolate:NADP+ oxidoreductase | NADP + Tetrahydrofolate ⇌ NADPH + H+ + Dihydrofolate | cytosol | 1.5.1.3 | 29397_._17_._peg_._1276 | -
Dihydrofolate:NADP+ oxidoreductase | NADP + Dihydrofolate ⇌ NADPH + H+ + Folate | cytosol | 1.5.1.3 | 29397_._17_._peg_._1276 | -
5-Formyltetrahydrofolate cyclo-ligase (ADP-forming) | ATP + 5-Formyltetrahydrofolate → ADP + Phosphate + 5-10-Methenyltetrahydrofolate | cytosol | 6.3.3.2 | 29397_._17_._peg_._1888 | -
5-methyltetrahydrofolate:NAD+ oxidoreductase | NADH + H+ + 5-10-Methylenetetrahydrofolate → NAD + 5-Methyltetrahydrofolate | cytosol | 1.5.1.20 | - | -